iMM904TKs (JBEI/jqmm): tRNA charging
Organism: Saccharomyces cerevisiae S288C
35 reactions and 37 genes.

reaction | equation | compartment | EC | gene rule | PMID
Alanyl-tRNA synthetase | L-Alanine + ATP + tRNA(Ala) -> L-Alanyl-tRNA(Ala) + AMP + Diphosphate | cytoplasm | 6.1.1.7 | ALA1 [YOR335C] | -
Arginyl-tRNA synthetase | L-Arginine + ATP + tRNA(Arg) -> AMP + L-Arginyl-tRNA(Arg) + Diphosphate | cytoplasm | 6.1.1.19 | YDR341C | -
Arginyl-tRNA synthetase, mitochondrial | L-Arginine + ATP + tRNA(Arg) -> AMP + L-Arginyl-tRNA(Arg) + Diphosphate | mitochondrion | 6.1.1.19 | MSR1 [YHR091C] | -
Asparaginyl-tRNA synthetase | L-Asparagine + ATP + tRNA(Asn) -> AMP + L-Asparaginyl-tRNA(Asn) + Diphosphate | cytoplasm | 6.1.1.22 | DED81 [YHR019C] | -
asparaginyl-tRNA synthetase, miotchondrial | L-Asparagine + ATP + tRNA(Asn) -> AMP + L-Asparaginyl-tRNA(Asn) + Diphosphate | mitochondrion | 6.1.1.22 | SLM5 [YCR024C] | -
Aspartyl-tRNA synthetase | L-Aspartate + ATP + tRNA(Asp) -> AMP + L-Aspartyl-tRNA(Asp) + Diphosphate | cytoplasm | 6.1.1.12, 6.1.1.23 | DPS1 [YLL018C] | -
Aspartyl-tRNA synthetase, mitochondrial | L-Aspartate + ATP + tRNA(Asp) -> AMP + L-Aspartyl-tRNA(Asp) + Diphosphate | mitochondrion | 6.1.1.12, 6.1.1.23 | MSD1 [YPL104W] | -
Cysteinyl-tRNA synthetase | ATP + L-Cysteine + tRNA(Cys) -> AMP + L-Cysteinyl-tRNA(Cys) + Diphosphate | cytoplasm | 6.1.1.15, 6.1.1.16 | CRS1 [YNL247W] | -
Glutaminyl-tRNA synthetase | ATP + L-Glutamine + tRNA(Gln) -> AMP + L-Glutaminyl-tRNA(Gln) + Diphosphate | cytoplasm | 6.1.1.18 | GLN4 [YOR168W] | -
Glutamyl-tRNA synthetase | ATP + L-Glutamate + tRNA (Glu) -> AMP + L-Glutamyl-tRNA(Glu) + Diphosphate | cytoplasm | 6.1.1, 6.1.1.17, 6.1.1.24 | GUS1 [YGL245W] | -
glutamyl-tRNA synthetase, mitochondrial | ATP + L-Glutamate + tRNA (Glu) -> AMP + L-Glutamyl-tRNA(Glu) + Diphosphate | mitochondrion | 6.1.1, 6.1.1.17, 6.1.1.24 | MSE1 [YOL033W] | -
Glycyl-tRNA synthetase | ATP + Glycine + tRNA(Gly) -> AMP + Glycyl-tRNA(Gly) + Diphosphate | cytoplasm | 6.1.1.14 | GRS1 [YBR121C] or GRS2 [YPR081C] | -
Histidyl-tRNA synthetase | ATP + L-Histidine + tRNA(His) -> AMP + L-Histidyl-tRNA(His) + Diphosphate | cytoplasm | 6.1.1.21 | HTS1 [YPR033C] | -
histidyl-tRNA synthetase, mitochondrial | ATP + L-Histidine + tRNA(His) -> AMP + L-Histidyl-tRNA(His) + Diphosphate | mitochondrion | 6.1.1.21 | HTS1 [YPR033C] | -
Isoleucyl-tRNA synthetase | ATP + L-Isoleucine + tRNA(Ile) -> AMP + L-Isoleucyl-tRNA(Ile) + Diphosphate | cytoplasm | 6.1.1.5 | ILS1 [YBL076C] | -
isoleucyl-tRNA synthetase, mitochondrial | ATP + L-Isoleucine + tRNA(Ile) -> AMP + L-Isoleucyl-tRNA(Ile) + Diphosphate | mitochondrion | 6.1.1.5 | ISM1 [YPL040C] | -
Leucyl-tRNA synthetase | ATP + L-Leucine + tRNA(Leu) -> AMP + L-Leucyl-tRNA(Leu) + Diphosphate | cytoplasm | 6.1.1.4 | CDC60 [YPL160W] | -
leucyl-tRNA synthetase, mitochondrial | ATP + L-Leucine + tRNA(Leu) -> AMP + L-Leucyl-tRNA(Leu) + Diphosphate | mitochondrion | 6.1.1.4 | NAM2 [YLR382C] | -
Lysyl-tRNA synthetase | ATP + L-Lysine + tRNA(Lys) -> AMP + L-Lysine-tRNA (Lys) + Diphosphate | cytoplasm | 6.1.1.6 | KRS1 [YDR037W] | -
Lysyl-tRNA synthetase, mitochondrial | ATP + L-Lysine + tRNA(Lys) -> AMP + L-Lysine-tRNA (Lys) + Diphosphate | mitochondrion | 6.1.1.6 | MSK1 [YNL073W] | -
Methionyl-tRNA synthetase | ATP + L-Methionine + tRNA(Met) -> AMP + L-Methionyl-tRNA (Met) + Diphosphate | cytoplasm | 6.1.1.10 | MES1 [YGR264C] | -
methionyl-tRNA synthetase, mitochondrial | ATP + L-Methionine + tRNA(Met) -> AMP + L-Methionyl-tRNA (Met) + Diphosphate | mitochondrion | 6.1.1.10 | MSM1 [YGR171C] | -
Methionyl-tRNA formyltransferase, mitochondrial | 10-Formyltetrahydrofolate + L-Methionyl-tRNA (Met) -> N-Formylmethionyl-tRNA + H+ + 5,6,7,8-Tetrahydrofolate | mitochondrion | 2.1.2.9 | FMT1 [YBL013W] | -
Phenylalanyl-tRNA synthetase | ATP + L-Phenylalanine + tRNA(Phe) -> AMP + L-Phenylalanyl-tRNA(Phe) + Diphosphate | cytoplasm | 6.1.1.20 | FRS2 [YFL022C] and FRS1 [YLR060W] | -
phenylalanyl-tRNA synthetase, mitochondrial | ATP + L-Phenylalanine + tRNA(Phe) -> AMP + L-Phenylalanyl-tRNA(Phe) + Diphosphate | mitochondrion | 6.1.1.20 | MSF1 [YPR047W] | -
Prolyl-tRNA synthetase | ATP + L-Proline + tRNA(Pro) -> AMP + Diphosphate + L-Prolyl-tRNA(Pro) | cytoplasm | 6.1.1.15 | AIM10 [YER087W] or YHR020W | -
Seryl-tRNA synthetase | ATP + L-Serine + tRNA(Ser) -> AMP + Diphosphate + L-Seryl-tRNA(Ser) | cytoplasm | 6.1.1.11 | DIA4 [YHR011W] or SES1 [YDR023W] | -
Threonyl-tRNA synthetase | ATP + L-Threonine + tRNA(Thr) -> AMP + Diphosphate + L-Threonyl-tRNA(Thr) | cytoplasm | 6.1.1.3 | THS1 [YIL078W] | -
threonyl-tRNA synthetase, mitochondrial | ATP + L-Threonine + tRNA(Thr) -> AMP + Diphosphate + L-Threonyl-tRNA(Thr) | mitochondrion | 6.1.1.3 | MST1 [YKL194C] | -
Tryptophanyl-tRNA synthetase | ATP + tRNA(Trp) + L-Tryptophan -> AMP + Diphosphate + L-Tryptophanyl-tRNA(Trp) | cytoplasm | 6.1.1.2 | WRS1 [YOL097C] | -
Tryptophanyl-tRNA synthetase, mitochondrial | ATP + tRNA(Trp) + L-Tryptophan -> AMP + Diphosphate + L-Tryptophanyl-tRNA(Trp) | mitochondrion | 6.1.1.2 | MSW1 [YDR268W] | -
tyrosyl-tRNA synthetase | ATP + tRNA(Tyr) + L-Tyrosine -> AMP + Diphosphate + L-Tyrosyl-tRNA(Tyr) | cytoplasm | 6.1.1.1 | TYS1 [YGR185C] | -
tyrosyl-tRNA synthetase, mitochondrial | ATP + tRNA(Tyr) + L-Tyrosine -> AMP + Diphosphate + L-Tyrosyl-tRNA(Tyr) | mitochondrion | 6.1.1.1 | MSY1 [YPL097W] | -
Valyl-tRNA synthetase | ATP + tRNA(Val) + L-Valine -> AMP + Diphosphate + L-Valyl-tRNA(Val) | cytoplasm | 6.1.1.9 | VAS1 [YGR094W] | -
valyl-tRNA synthetase, mitochondrial | ATP + tRNA(Val) + L-Valine -> AMP + Diphosphate + L-Valyl-tRNA(Val) | mitochondrion | 6.1.1.9 | VAS1 [YGR094W] | -

Genes: ALA1, YDR341C, MSR1, DED81, SLM5, DPS1, MSD1, CRS1, FMT1, GLN4, GUS1, MSE1, GRS1, GRS2, HTS1, ILS1, ISM1, CDC60, NAM2, KRS1, MSK1, MES1, MSM1, FRS2, FRS1, MSF1, AIM10, YHR020W, DIA4, SES1, THS1, MST1, WRS1, MSW1, TYS1, MSY1, VAS1